One subsystem of Klebsiella_oxytoca_Metacyc (JunGeng/Microbiota-D3), a genome-scale metabolic model of Klebsiella oxytoca: 3 reactions and 4 genes.

reaction | equation | compartment | EC | gene rule | PMID
D-allose kinase | ATP + D-Allose → ADP + aldehydo-D-allose 6-phosphate + H+ | system | 2.7.1.55 | WP_047724828.1 | -
allose-6-phosphate isomerase | aldehydo-D-allose 6-phosphate ⇌ D-allulose 6-phosphate | system | - | WP_032747528.1 | -
D-allulose-6-phosphate 3-epimerase | D-allulose 6-phosphate → beta-D-fructofuranose 6-phosphate | system | - | WP_014839469.1 or WP_032695089.1 | -

Subsystem: D-allose degradation